Atrazine degradation in Lactiplantibacillus plantarum
Subsystem of Lactobacillus plantarum strain CIF17A4 (Tjmoutinho/Lactobacillus), a genome-scale metabolic model of Lactiplantibacillus plantarum. It holds 4 reactions and 3 genes.
The model file names no subsystems; reactions are grouped by the subsystem or pathway that their identifiers have in BiGG, VMH, KEGG or MetaCyc, so a group may be only a fragment of its pathway.

1. rxn04779, EC 3.5.4.-
   H2O + H+ + Cyromazine <-> NH3 + N-Cyclopropylammeline  (cytosol)
   Genes: 1590_._342_._peg_._1707

2. rxn04780, EC 3.5.4.-
   H2O + H+ + N-Cyclopropylammeline <-> NH3 + N-Cyclopropylammelide  (cytosol)
   Genes: 1590_._342_._peg_._1707

3. rxn04781, EC 3.5.4.-
   H2O + H+ + N-Cyclopropylammelide <-> Cyanuric acid + Cyclopropylamine  (cytosol)
   Genes: 1590_._342_._peg_._1707

4. biuret amidohydrolase, EC 3.5.1.84
   H2O + Biuret <-> NH3 + Allophanate  (cytosol)
   Genes: 1590_._342_._peg_._1727 or 1590_._342_._peg_._2481

Genes: 1590_._342_._peg_._1707, 1590_._342_._peg_._1727, 1590_._342_._peg_._2481